CoA synthesis in Acinetobacter baumannii UMB001
Subsystem of AGORA2 Acinetobacter baumannii UMB001, a genome-scale metabolic model of Acinetobacter baumannii UMB001, version 2.01. It holds 11 reactions and 8 genes.

- apoprotein + CoA -> acyl carrier protein + H+ + adenosine 3,5-bismonophosphate(4-) in the cytosol. acyl-carrier protein synthase (EC 2.7.8.7), no gene assigned.
- 3-methyl-2-oxobutanoate + H2O + 5,10-Methylenetetrahydrofolate -> 2-Dehydropantoate + 5,6,7,8-Tetrahydrofolate in the cytosol. 3-methyl-2-oxobutanoate hydroxymethyltransferase (EC 2.1.2.11), encoded by 933263.3.2096.peg.
- 2-Dehydropantoate + H+ + NADPH <-> NADP+ + (R)-Pantoate in the cytosol. 2 dehydropantoate 2 reductase (EC 1.1.1.169), encoded by UMB001_RS0105555.
- beta-alanine + ATP + (R)-Pantoate -> AMP + H+ + (R)-Pantothenate + Diphosphate in the cytosol. pantothenate synthase (EC 6.3.2.1), encoded by 933263.3.2095.peg.
- ATP + (R)-Pantothenate -> D-4-Phosphopantothenate + ADP + H+ in the cytosol. Pantothenate Kinase (EC 2.7.1.33), encoded by 933263.3.317_9.peg.
- D-4-Phosphopantothenate + ATP + L-cysteine -> N-((R)-4-Phosphopantothenoyl)-L-cysteine + AMP + H+ + Diphosphate in the cytosol. Phosphopantothenate-Cysteine Ligase (EC 6.3.2.-, 6.3.2.5), encoded by UMB001_RS0110050.
- N-((R)-4-Phosphopantothenoyl)-L-cysteine + H+ -> CO2 + Pantetheine 4-phosphate in the cytosol. Phosphopantothenoylcysteine Decarboxylase (EC 4.1.1.36), encoded by 933263.3.2000.peg.
- ATP + H+ + Pantetheine 4-phosphate -> Dephospho-CoA + Diphosphate in the cytosol. Phosphopantetheine Adenylyltransferase (Ec 2.7.7.3), encoded by 933263.3.3195_15.peg.
- ATP + Dephospho-CoA -> ADP + CoA + H+ in the cytosol. Dephospho Coenzyme A Kinase (EC 2.7.1.24), encoded by 933263.3.492_12.peg.
- ATP + pantetheine <-> ADP + H+ + Pantetheine 4-phosphate in the cytosol. ATP:Pantothenate 4-Phosphotransferase (EC 2.7.1.33), encoded by 933263.3.317_9.peg.
- D-4-Phosphopantothenate + CTP + L-cysteine -> N-((R)-4-Phosphopantothenoyl)-L-cysteine + CMP + H+ + Diphosphate in the cytosol. (R)-4-Phosphopantothenate:L-Cysteine Ligase Ec:6.3.2.5, encoded by 933263.3.2000.peg.